Model Exported from COBRA Toolbox (hongzhonglu/yeast_GEM_multi_omics_analysis), a genome-scale metabolic model of Saccharomyces cerevisiae S288C: subsystems with one or two reactions

- H+ + L-alanine + pimeloyl-CoA => 8-amino-7-oxononanoate + CO2 + CoA in the cytoplasm. 8-amino-7-oxononanoate synthase, no gene assigned. model.S(601,77) curated (PR #222)
- ATP + biotin + H+ => biotinyl-5'-AMP + diphosphate in the cytoplasm. biotin-[acetyl-CoA-carboxylase] ligase, encoded by BPL1.
Subsystem: Biotin metabolism

- 2 acetaldehyde => (R)-acetoin in the cytoplasm. acetaldehyde condensation, encoded by PDC6 or PDC1 or PDC5.
- ATP + CoA + acetoacetate => acetoacetyl-CoA + AMP + diphosphate in the cytoplasm. Acetoacetate:CoA ligase (AMP-forming), no gene assigned.
Subsystem: Butanoate metabolism

- 6-O-{alpha-D-mannosyl-(1->2)-alpha-D-mannosyl-(1->6)-2-O-[(2-aminoethyl)phosphoryl]-alpha-D-mannosyl-(1->4)-alpha-D-glucosaminyl}-O-acyl-1-phosphatidyl-1D-myo-inositol + phosphatidylethanolamine backbone <=> 6-[6-(2-aminoethylphosphoryl)-alpha-mannosyl-(1->6)-2-(2-aminoethylphosphoryl)-alpha-mannosyl-(1->6)-alpha-2-(2-aminoethylphosphoryl)mannosyl-(1->4)-alpha-glucosaminyl]-O-acyl-1-phosphatidyl-1D-myo-inositol + diglyceride backbone in the cytoplasm. GPI-anchor assembly, step 9, encoded by GPI11 or GPI13.
Subsystem: Glycosylphosphatidylinositol (gpi)-anchor biosynthesis

- (2S,3R)-3-hydroxybutane-1,2,3-tricarboxylic acid => pyruvate + succinate in the cytoplasm. methylisocitrate lyase, encoded by ICL2.
- dihydroxyacetone phosphate => methylglyoxal + phosphate in the cytoplasm. methylglyoxal synthase, no gene assigned.
Subsystem: Propanoate metabolism

- Zn(2+) (s_4026) <=> Zn(2+) (s_4027) in the cytoplasm. Zinc transporter YKE4, encoded by ZRC1 or COT1. added after new annotation (PR #142)
Subsystem: Transport [m, v]

- ATP + H+ + (R)-Lipoate => diphosphate + Lipoyl-AMP in the cytoplasm. Putative lipoate-protein ligase A (EC 6.3.1.20) (Altered inheritance rate of mitochondria protein 22), encoded by AIM22. added after new annotation (PR #142)
- ATP + (R)-Lipoate + Apoprotein => AMP + diphosphate + Protein N6-(lipoyl)lysine in the cytoplasm. [lipoyl-carrier protein]-L-lysine:lipoate ligase (AMP-forming), encoded by AIM22. added after new annotation (PR #142)
Subsystem: Lipoic acid metabolism

- 2 H+ + 2 superoxide => hydrogen peroxide + oxygen in the cytoplasm. superoxide:superoxide oxidoreductase, encoded by SOD1. added after new annotation (PR #142) | rxnDirection curated (PR #227)
Subsystem: Superoxide metabolism

- H2O + cysteamine S-phosphate => phosphate + cysteamine in the cytoplasm. alkaline phosphatase, no gene assigned.
- oxygen + cysteamine => H+ + hypotaurine in the cytoplasm. Cysteamine:oxygen oxidoreductase, no gene assigned.
Subsystem: Taurine and hypotaurine metabolism